Histidine metabolism in an organism or community that the file does not name
Subsystem of bin.1.permissive (franciscozorrilla/metaGEM), a genome-scale metabolic model of an organism or community that the file does not name. It holds 9 reactions and 3 genes.
The model file names no subsystems; reactions are grouped by the subsystem or pathway that their identifiers have in BiGG, VMH, KEGG or MetaCyc, so a group may be only a fragment of its pathway.

reaction | equation | compartment | EC | gene rule | PMID
IGPDH: Imidazoleglycerol-phosphate dehydratase | D-erythro-1-(Imidazol-4-yl)glycerol 3-phosphate -> H2O + 3-(Imidazol-4-yl)-2-oxopropyl phosphate | cytosol | 4.2.1.19 | - | -
HSTPT: Histidinol-phosphate transaminase | L-Glutamate + 3-(Imidazol-4-yl)-2-oxopropyl phosphate -> 2-Oxoglutarate + L-Histidinol phosphate | cytosol | 2.6.1.9 | NODE_165_length_4162_cov_3_356221 | -
HISTP: Histidinol-phosphatase | H2O + L-Histidinol phosphate -> L-Histidinol + Phosphate | cytosol | 3.1.3.15 | - | -
HISTD: Histidinol dehydrogenase | H2O + L-Histidinol + 2 NAD+ -> 3 H+ + L-Histidine + 2 NADH | cytosol | 1.1.1.23 | - | -
PRPPS: Phosphoribosylpyrophosphate synthetase | ATP + Alpha-D-Ribose 5-phosphate <-> AMP + H+ + 5-Phospho-alpha-D-ribose 1-diphosphate | cytosol | 2.7.6.1 | NODE_34_length_12596_cov_4_290806 | -
ATPPRT: ATP phosphoribosyltransferase | ATP + 5-Phospho-alpha-D-ribose 1-diphosphate -> Diphosphate + 1-(5-Phosphoribosyl)-ATP | cytosol | 2.4.2.17 | - | -
PRATPP: Phosphoribosyl-ATP pyrophosphatase | H2O + 1-(5-Phosphoribosyl)-ATP -> H+ + Diphosphate + 1-(5-Phosphoribosyl)-AMP | cytosol | 3.6.1.31 | - | -
PRAMPC: Phosphoribosyl-AMP cyclohydrolase | H2O + 1-(5-Phosphoribosyl)-AMP -> 1-(5-Phosphoribosyl)-5-[(5-phosphoribosylamino)methylideneamino]imidazole-4-carboxamide | cytosol | 3.5.4.19 | NODE_56_length_9506_cov_3_419532 | -
PRMICI: 1-(5-phosphoribosyl)-5-[(5-phosphoribosylamino)methylideneamino)imidazole-4-carboxamide isomerase | 1-(5-Phosphoribosyl)-5-[(5-phosphoribosylamino)methylideneamino]imidazole-4-carboxamide <-> 5-[(5-phospho-1-deoxyribulos-1-ylamino)methylideneamino]-1-(5-phosphoribosyl)imidazole-4-carboxamide | cytosol | 5.3.1.16 | - | -

Genes: NODE_165_length_4162_cov_3_356221, NODE_56_length_9506_cov_3_419532, NODE_34_length_12596_cov_4_290806